mevalonate pathway I in Phytophthora infestans
Subsystem of 16bestgem Phytophthora infestans, a genome-scale metabolic model of Phytophthora infestans. It holds 7 reactions and 29 genes.

- 2 NADP+ + CoA + (R)-mevalonate ⇌ 2 H+ + 2 NADPH + (S)-3-hydroxy-3-methylglutaryl-CoA in the cytosol. (R)-Mevalonate:NADP+ oxidoreductase (CoA acylating), encoded by PITG_16807T0.
- H2O + acetyl-CoA + acetoacetyl-CoA ⇌ H+ + CoA + (S)-3-hydroxy-3-methylglutaryl-CoA in the cytosol. (S)-3-Hydroxy-3-methylglutaryl-CoA acetoacetyl-CoA-lyase, encoded by (PITG_06952T0) or (PITG_21214T0 and PITG_12495T0) or (PITG_16807T0) or (PITG_02495T0).
- 2 acetyl-CoA ⇌ acetoacetyl-CoA + CoA in the cytosol. Acetyl-CoA:acetyl-CoA C-acetyltransferase, encoded by (PITG_01208T0) or (PITG_06693T0) or (PITG_06674T0 and PITG_01783T0) or (PITG_07197T0) or (PITG_07953T0) or (PITG_01783T0) or (PITG_19126T0) or (PITG_06674T0) or (PITG_06241T0) or (PITG_22454T0 and PITG_20599T0 and PITG_00613T0).
- (R)-mevalonate + ATP ⇌ H+ + (R)-5-phosphomevalonate + ADP in the cytosol. ATP:(R)-mevalonate 5-phosphotransferase, encoded by (PITG_11028T0) or (PITG_12580T0) or (PITG_05864T0) or (PITG_16855T0).
- (R)-5-phosphomevalonate + ATP ⇌ (R)-mevalonate diphosphate + ADP in the cytosol. ATP:(R)-5-phosphomevalonate phosphotransferase, encoded by PITG_03270T0.
- (R)-mevalonate diphosphate + ATP → 3-methylbut-3-en-1-yl diphosphate + CO2 + ADP + phosphate in the cytosol. ATP:(R)-5-diphosphomevalonate carboxy-lyase (dehydrating), encoded by (PITG_02119T0 and PITG_17495T0 and PITG_20238T0) or (PITG_15778T0) or (PITG_02119T0 and PITG_17495T0 and PITG_05358T0 and PITG_20238T0) or (PITG_05358T0).
- 3-methylbut-3-en-1-yl diphosphate ⇌ prenyl diphosphate in the cytosol. Isopentenyl-diphosphate delta3-delta2-isomerase, encoded by (PITG_16665T0) or (PITG_07637T0 and PITG_14668T0).

Genes: PITG_16807T0, PITG_01208T0, PITG_06693T0, PITG_06674T0, PITG_01783T0, PITG_07197T0, PITG_07953T0, PITG_19126T0, PITG_06241T0, PITG_22454T0, PITG_20599T0, PITG_00613T0, PITG_02119T0, PITG_17495T0, PITG_20238T0, PITG_15778T0, PITG_05358T0, PITG_06952T0, PITG_21214T0, PITG_12495T0, PITG_02495T0, PITG_16665T0, PITG_07637T0, PITG_14668T0, PITG_11028T0, PITG_12580T0, PITG_05864T0, PITG_16855T0, PITG_03270T0